One subsystem of AGORA2 Helicobacter pylori R036d, a genome-scale metabolic model of Helicobacter pylori R036d, version 2.01: 8 reactions and 8 genes.
Reactions are grouped by the subsystem they have in other AGORA2 strains.

reaction | equation | compartment | EC | gene rule | PMID
Ferrochelatase, Cytosol | Fe2+ + Protoporphyrin -> 2 H+ + Protoheme | cytoplasm | - | OUI_RS04925 | -
glutamate-1-semialdehyde aminotransferase | L-Glutamate 1-semialdehyde <-> 5-Amino-4-oxopentanoate | cytoplasm | 5.4.3.8 | OUI_RS03955 | -
Porphobilinogen Synthase | 2 5-Amino-4-oxopentanoate -> 2 H2O + H+ + Porphobilinogen | cytoplasm | 4.2.1.24 | OUI_RS03255 | -
Hydroxymethylbilane Synthase | H2O + 4 Porphobilinogen -> Hydroxymethylbilane + 4 Ammonium | cytoplasm | 2.5.1.61, 4.3.1.8 | OUI_RS03610 | -
Uroporphyrinogen-Iii Synthase | Hydroxymethylbilane -> H2O + Uroporphyrinogen III | cytoplasm | 4.2.1.75 | OUI_RS08415 or WP_001207045.1 | -
Uroporphyrinogen Decarboxylase (Uroporphyrinogen Iii) | 4 H+ + Uroporphyrinogen III -> 4 CO2 + Coproporphyrinogen III | cytoplasm | 4.1.1.37 | OUI_RS05785 | -
Coproporphyrinogen Oxidase (O2 Required) | Coproporphyrinogen III + 2 H+ + O2 -> 2 CO2 + 2 H2O + Protoporphyrinogen IX | cytoplasm | 1.3.3.3 | OUI_RS08425 | -
uroporphyrinogen decarboxylase (uroporphyrinogen I) | UroporphyrinogenI + 4 H+ -> 4 CO2 + Coproporphyrinogen I | cytoplasm | 4.1.1.37 | OUI_RS05785 | -

Genes: OUI_RS08425, OUI_RS04925, OUI_RS03955, OUI_RS03610, OUI_RS03255, OUI_RS08415, WP_001207045.1, OUI_RS05785

Subsystem: Heme synthesis